AGORA2 Lachnospiraceae bacterium 7 1 58FAA: Ubiquinone and other terpenoid-quinone biosynthesis
Organism: Lachnospiraceae bacterium 7 1 58FAA
14 reactions and 2 genes.
Reactions are grouped by the subsystem they have in other AGORA2 strains.

1. Chorismate pyruvate lyase, EC 4.1.3.40
   chorismate => 4-hydroxybenzoate + Pyruvate  (cytoplasm)

2. Hydroxybenzoate octaprenyltransferase, EC 2.5.1.39
   4-hydroxybenzoate + all-trans-Octaprenyl diphosphate => 3-Octaprenyl-4-hydroxybenzoate + Diphosphate  (cytoplasm)

3. Octaprenyl-hydroxybenzoate decarboxylase, EC 4.1.1.-
   3-Octaprenyl-4-hydroxybenzoate + proton => 2-Octaprenylphenol + Carbon dioxide  (cytoplasm)

4. 2-Octaprenylphenol hydroxylase (anaerobic)
   2-Octaprenylphenol + 2 ATP + 3 Water + Nicotinamide adenine dinucleotide => 2-Octaprenyl-6-hydroxyphenol + 2 ADP + 3 proton + Nicotinamide adenine dinucleotide - reduced + 2 hydrogenphosphate  (cytoplasm)

5. 2-octaprenyl-6-hydroxyphenol methylase, EC 2.1.1.222, 2.1.1.64
   2-Octaprenyl-6-hydroxyphenol + S-Adenosyl-L-methionine => 2-Octaprenyl-6-methoxyphenol + S-Adenosyl-L-homocysteine + proton  (cytoplasm)

6. 2-octaprenyl-6-methoxyphenol hydroxylase (anaerobic), EC 1.14.13.-
   2-Octaprenyl-6-methoxyphenol + 2 ATP + 3 Water + Nicotinamide adenine dinucleotide => 2-Octaprenyl-6-methoxy-1,4-benzoquinol + 2 ADP + 3 proton + Nicotinamide adenine dinucleotide - reduced + 2 hydrogenphosphate  (cytoplasm)

7. 2-Octaprenyl-6-methoxy-benzoquinol methylase, EC 2.1.1.201
   2-Octaprenyl-6-methoxy-1,4-benzoquinol + S-Adenosyl-L-methionine => 2-Octaprenyl-3-methyl-6-methoxy- 1,4-benzoquinol + S-Adenosyl-L-homocysteine + proton  (cytoplasm)

8. 2-Octaprenyl-3-methyl-6-methoxy-1,4-benzoquinol hydroxylase (anaerobic), EC 1.14.13.-
   2-Octaprenyl-3-methyl-6-methoxy- 1,4-benzoquinol + 2 ATP + 3 Water + Nicotinamide adenine dinucleotide => 2-Octaprenyl-3-methyl-5-hydroxy-6-methoxy-1,4-benzoquinol + 2 ADP + 3 proton + Nicotinamide adenine dinucleotide - reduced + 2 hydrogenphosphate  (cytoplasm)

9. 3-Dimethylubiquinonol 3-methyltransferase, EC 2.1.1.64
   2-Octaprenyl-3-methyl-5-hydroxy-6-methoxy-1,4-benzoquinol + S-Adenosyl-L-methionine => S-Adenosyl-L-homocysteine + proton + Ubiquinol-8  (cytoplasm)

10. S-adenosylmethione:2-demthylmenaquinone methyltransferase (menaquinone 7), reversed, EC 2.1.1.163
   S-Adenosyl-L-homocysteine + proton + Menaquinone 7 => 2-Demethylmenaquinone 7 + S-Adenosyl-L-methionine  (cytoplasm)

11. 1,4-dihydroxy-2-naphthoate polyprenyltransferase, EC 2.5.1.74
   2-Demethylmenaquinone 7 + Carbon dioxide + Nicotinamide adenine dinucleotide - reduced + Diphosphate => 1,4-Dihydroxy-2-naphthoate + all-trans-Heptaprenyl diphosphate + Nicotinamide adenine dinucleotide  (cytoplasm)

12. 1,4-dihydroxy-2-naphthoate octaprenyltransferase, EC 2.5.1.74
   1,4-Dihydroxy-2-naphthoate + proton + all-trans-Octaprenyl diphosphate => 2-Demethylmenaquinol 8 + Carbon dioxide + Diphosphate  (cytoplasm)

13. S-adenosylmethione:2-demthylmenaquinone methyltransferase (menaquinone 8)
   2-Demethylmenaquinone 8 + S-Adenosyl-L-methionine => S-Adenosyl-L-homocysteine + proton + Menaquinone 8  (cytoplasm)
   Genes: HMPREF0995_RS16010 or HMPREF0995_RS07640

14. 2-heptaprenyl-1,4-naphthoquinone methyltransferase (EC 2.1.1.163), EC 2.1.1.-
   S-Adenosyl-L-methionine + Demethylphylloquinone <=> S-Adenosyl-L-homocysteine + proton + phylloquinone  (cytoplasm)
   Genes: HMPREF0995_RS16010 or HMPREF0995_RS07640 or HMPREF0995_RS16010